Glycine, serine, alanine, and threonine metabolism in Staphylococcus aureus M0213
Subsystem of AGORA2 Staphylococcus aureus M0213, a genome-scale metabolic model of Staphylococcus aureus M0213, version 2.01. It holds 22 reactions and 23 genes.

reaction | equation | compartment | EC | gene rule | PMID
aspartate kinase, irreversible | L-aspartate + ATP => 4-Phospho-L-aspartate + ADP | cytosol | - | 1224922.3.2117.peg or 1224922.3.2182.peg | -
aspartate-semialdehyde dehydrogenase | L-Aspartate 4-semialdehyde + NADP+ + phosphate <=> 4-Phospho-L-aspartate + H+ + NADPH | cytosol | 1.2.1.11 | 1224922.3.2183_2.peg | -
choline dehydrogenase | Choline + NAD+ => betaine aldehyde + H+ + NADH | cytosol | 1.1.1.-, 1.1.1.1 | B955_RS07695 | -
betaine-aldehyde dehydrogenase | betaine aldehyde + H2O + NAD+ => glycine betaine + 2 H+ + NADH | cytosol | 1.2.1.8 | B955_RS07700 | -
betaine-aldehyde dehydrogenase | betaine aldehyde + H2O + NADP+ => glycine betaine + 2 H+ + NADPH | cytosol | 1.2.1.8 | B955_RS07700 | -
glycerate dehydrogenase | H+ + 3-hydroxypyruvate + NADH <=> D-glycerate + NAD+ | cytosol | 1.1.1.29 | B955_RS12520 or B955_RS06195 | -
Glycerate dehydrogenase (NADP) | H+ + 3-hydroxypyruvate + NADPH <=> D-glycerate + NADP+ | cytosol | 1.1.1.79, 1.1.1.81 | B955_RS06195 or B955_RS12520 | -
homoserine dehydrogenase (NADH) | L-homoserine + NAD+ <=> L-Aspartate 4-semialdehyde + H+ + NADH | cytosol | 1.1.1.3 | 1224922.3.2118.peg | -
homoserine dehydrogenase (NADPH) | L-homoserine + NADP+ <=> L-Aspartate 4-semialdehyde + H+ + NADPH | cytosol | 1.1.1.3 | 1224922.3.2118.peg | -
homoserine kinase | ATP + L-homoserine => ADP + H+ + O-phosphonato-L-homoserine(2-) | cytosol | 2.7.1.39 | 1224922.3.2120_6.peg | -
Threonine Synthase | H2O + O-phosphonato-L-homoserine(2-) => phosphate + L-threonine | cytosol | 4.2.3.1 | 1224922.3.2119.peg | -
Threonine aldolase | L-threonine => Acetaldehyde + Glycine | cytosol | - | 1224922.3.2106.peg | -
glycine-cleavage complex | Glycine + H+ + Lipoylprotein => S-Aminomethyldihydrolipoylprotein + CO2 | cytosol | 1.4.4.2 | B955_RS15490 or B955_RS15495 | -
glycine cleavage complex | S-Aminomethyldihydrolipoylprotein + 5,6,7,8-Tetrahydrofolate => Dihydrolipolprotein + 5,10-Methylenetetrahydrofolate + Ammonium | cytosol | 2.1.2.10 | B955_RS15500 and B955_RS12035 | -
glycine-cleavage complex | Dihydrolipolprotein + NAD+ => H+ + Lipoylprotein + NADH | cytosol | 1.8.1.4 | (unknown gene and B955_RS12035) or (B955_RS15490 and B955_RS12035 and B955_RS15495) | -
Glycine Hydroxymethyltransferase, Reversible | L-serine + 5,6,7,8-Tetrahydrofolate <=> Glycine + H2O + 5,10-Methylenetetrahydrofolate | cytosol | 2.1.2.1 | 1224922.3.250.peg | -
glycine C-acetyltransferase irreversible | Acetyl-CoA + Glycine => L-2-amino-3-oxobutanoic acid + CoA | cytosol | - | 1224922.3.1361_4.peg | -
L-threonine dehydrogenase | NAD+ + L-threonine => L-2-amino-3-oxobutanoic acid + H+ + NADH | cytosol | 1.1.1.103 | 1224922.3.1364.peg | -
L-Threonine Deaminase | L-threonine => 2-Oxobutanoate + Ammonium | cytosol | 4.3.1.19 | 1224922.3.198_3.peg or 1224922.3.2226_2.peg | -
3-Phospho-D-glycerateNAD+ 2-oxidoreductase | 3-Phospho-D-glycerate + NAD+ <=> 3-phosphonatooxypyruvate(3-) + H+ + NADH | cytosol | 1.1.1.95 | B955_RS16400 | -
Phosphoserine Transaminase | 3-phosphonatooxypyruvate(3-) + L-glutamate => 2-Oxoglutarate + O-Phospho-L-serine | cytosol | 2.6.1.52 | 1224922.3.2509_3.peg | -
Phosphoserine Phosphatase (L-Serine) | H2O + O-Phospho-L-serine => phosphate + L-serine | cytosol | 3.1.3.3 | 1224922.3.2511_4.peg | -

Genes: 1224922.3.2183_2.peg, 1224922.3.2117.peg, 1224922.3.2182.peg, B955_RS07700, B955_RS07695, B955_RS15490, B955_RS15495, B955_RS15500, B955_RS12035, 1224922.3.250.peg, 1224922.3.1361_4.peg, B955_RS12520, B955_RS06195, 1224922.3.2118.peg, 1224922.3.2120_6.peg, B955_RS16400, 1224922.3.2509_3.peg, 1224922.3.2511_4.peg, 1224922.3.2106.peg, 1224922.3.1364.peg, 1224922.3.198_3.peg, 1224922.3.2226_2.peg, 1224922.3.2119.peg